Prokaryote_Universal (emmamglass/reconstructor): dibenzothiophene desulfurization
Organism: an organism or community that the file does not name
7 reactions.
The model file names no subsystems; reactions are grouped by the subsystem or pathway that their identifiers have in BiGG, VMH, KEGG or MetaCyc, so a group may be only a fragment of its pathway.

1. RXN-621 (rxn24135_c), EC 1.14.13.-
   NADH + O2 + H+ + 9-thiafluorene ⇌ H2O + NAD + DBT-sulfoxide  (cytosol)

2. RXN-622 (rxn24136_c), EC 1.14.13.-
   NADH + O2 + H+ + DBT-sulfoxide ⇌ H2O + NAD + DBT-sulfone  (cytosol)

3. RXN-623 (rxn24138_c), EC 1.14.13.-
   2 NADH + O2 + H+ + DBT-sulfone ⇌ H2O + 2 NAD + 2'-Hydroxybiphenyl-2-sulfinate  (cytosol)

4. 2'-hydroxybiphenyl-2-sulfinate sulfohydrolase (rxn05060_c), EC 3.13.1.3
   H2O + 2'-Hydroxybiphenyl-2-sulfinate ⇌ Sulfite + 2-Biphenylol  (cytosol)

5. rxn42153_c, EC 1.14.14.22
   O2 + 2 FMNH2 + DBT-sulfone ⇌ H2O + 2 FMN + H+ + 2'-Hydroxybiphenyl-2-sulfinate  (cytosol)

6. rxn41663_c
   O2 + FMNH2 + 9-thiafluorene ⇌ H2O + FMN + DBT-sulfoxide  (cytosol)

7. rxn48049_c
   O2 + FMNH2 + DBT-sulfoxide ⇌ H2O + FMN + DBT-sulfone  (cytosol)